Metabolic pathways - Salmonella enterica subsp. enterica serovar Typhimurium SL1344 (part 3 of 10)
KEGG pathway sey01100
Organism: Salmonella enterica subsp. enterica serovar Typhimurium SL1344 (Prokaryotes > Bacteria > Enterobacteria > Salmonella)
Genes are placed on KEGG's reference pathway by orthology. The organism may not use every step.

Riboflavin biosynthesis, plants and bacteria, GTP => riboflavin/FMN/FAD (module M00125, complete in this genome)
(3) 5-Amino-6-(5'-phosphoribosylamino)uracil <=> 5-Amino-6-(5'-phospho-D-ribitylamino)uracil. 5-Amino-6-(5'-phospho-D-ribitylamino)uracil + NADP+ <=> 5-Amino-6-(5'-phosphoribosylamino)uracil + NADPH + H+ (R03458, EC 1.1.1.193). Catalysed by diaminohydroxyphosphoribosylaminopyrimidine deaminase / 5-amino-6-(5-phosphoribosylamino)uracil reductase: ribD.
(4) 5-Amino-6-(5'-phospho-D-ribitylamino)uracil <=> 5-Amino-6-(1-D-ribitylamino)uracil. 5-Amino-6-(5'-phospho-D-ribitylamino)uracil + H2O <=> 5-Amino-6-(1-D-ribitylamino)uracil + Orthophosphate (R07280, EC 3.1.3.104). Catalysed by FMN hydrolase / 5-amino-6-(5-phospho-D-ribitylamino)uracil phosphatase: SL1344_0843; FMN hydrolase / 5-amino-6-(5-phospho-D-ribitylamino)uracil phosphatase: yigB (SL1344_3904).
(5) New starting compound: D-Ribulose 5-phosphate <=> L-3,4-Dihydroxybutan-2-one 4-phosphate. D-Ribulose 5-phosphate <=> L-3,4-Dihydroxybutan-2-one 4-phosphate + Formate (R07281, EC 4.1.99.12). Catalysed by 3,4-dihydroxy 2-butanone 4-phosphate synthase: ribB (SL1344_3168).
(6) 5-Amino-6-(1-D-ribitylamino)uracil + L-3,4-Dihydroxybutan-2-one 4-phosphate <=> 6,7-Dimethyl-8-(D-ribityl)lumazine. 5-Amino-6-(1-D-ribitylamino)uracil + L-3,4-Dihydroxybutan-2-one 4-phosphate <=> 6,7-Dimethyl-8-(D-ribityl)lumazine + 2 H2O + Orthophosphate (R04457, EC 2.5.1.78). Catalysed by 6,7-dimethyl-8-ribityllumazine synthase: ribH (SL1344_0411).
(7) 6,7-Dimethyl-8-(D-ribityl)lumazine <=> Riboflavin. 2 6,7-Dimethyl-8-(D-ribityl)lumazine <=> Riboflavin + 5-Amino-6-(1-D-ribitylamino)uracil (R00066, EC 2.5.1.9). Catalysed by riboflavin synthase: ribE (SL1344_1358).
(8) Riboflavin <=> FMN. ATP + Riboflavin <=> ADP + FMN (R00549, EC 2.7.1.26). Catalysed by riboflavin kinase / FMN adenylyltransferase: ribF (SL1344_0046).
(9) FMN <=> FAD. ATP + FMN <=> Diphosphate + FAD (R00161, EC 2.7.7.2). Catalysed by riboflavin kinase / FMN adenylyltransferase: ribF.

Menaquinone biosynthesis, chorismate (+ polyprenyl-PP) => menaquinol (module M00116, complete in this genome)
(1) Chorismate <=> Isochorismate (R01717, EC 5.4.4.2). Catalysed by isochorismate synthase: entC (SL1344_0583); menaquinone-specific isochorismate synthase: menF (SL1344_2279).
(2) Isochorismate <=> 2-Succinyl-5-enolpyruvyl-6-hydroxy-3-cyclohexene-1-carboxylate. Isochorismate + 2-Oxoglutarate <=> 2-Succinyl-5-enolpyruvyl-6-hydroxy-3-cyclohexene-1-carboxylate + CO2 (R08165, EC 2.2.1.9). Catalysed by 2-succinyl-5-enolpyruvyl-6-hydroxy-3-cyclohexene-1-carboxylate synthase: menD (SL1344_2278).
(3) 2-Succinyl-5-enolpyruvyl-6-hydroxy-3-cyclohexene-1-carboxylate <=> (1R,6R)-6-Hydroxy-2-succinylcyclohexa-2,4-diene-1-carboxylate. 2-Succinyl-5-enolpyruvyl-6-hydroxy-3-cyclohexene-1-carboxylate <=> (1R,6R)-6-Hydroxy-2-succinylcyclohexa-2,4-diene-1-carboxylate + Pyruvate (R08166, EC 4.2.99.20). Catalysed by 2-succinyl-6-hydroxy-2,4-cyclohexadiene-1-carboxylate synthase: yfbB (SL1344_2277).
(4) (1R,6R)-6-Hydroxy-2-succinylcyclohexa-2,4-diene-1-carboxylate <=> 2-Succinylbenzoate. 2-Succinylbenzoate + H2O <=> (1R,6R)-6-Hydroxy-2-succinylcyclohexa-2,4-diene-1-carboxylate (R04031, EC 4.2.1.113). Catalysed by o-succinylbenzoate synthase: menC (SL1344_2275).
(5) 2-Succinylbenzoate <=> 2-Succinylbenzoyl-CoA. ATP + 2-Succinylbenzoate + CoA <=> AMP + Diphosphate + 2-Succinylbenzoyl-CoA (R04030, EC 6.2.1.26). Catalysed by o-succinylbenzoate---CoA ligase: menE (SL1344_2274).
(6) 2-Succinylbenzoyl-CoA <=> 1,4-Dihydroxy-2-naphthoyl-CoA. 2-Succinylbenzoyl-CoA <=> 1,4-Dihydroxy-2-naphthoyl-CoA + H2O (R07263, EC 4.1.3.36). Catalysed by naphthoate synthase: menB (SL1344_2276).
(7) 1,4-Dihydroxy-2-naphthoyl-CoA <=> 1,4-Dihydroxy-2-naphthoate. 1,4-Dihydroxy-2-naphthoyl-CoA + H2O <=> 1,4-Dihydroxy-2-naphthoate + CoA (R07262, EC 3.1.2.28). Catalysed by 1,4-dihydroxy-2-naphthoyl-CoA hydrolase: SL1344_1300.
(8) 1,4-Dihydroxy-2-naphthoate + all-trans-Polyprenyl diphosphate <=> Demethylmenaquinol. all-trans-Polyprenyl diphosphate + 1,4-Dihydroxy-2-naphthoate <=> Demethylmenaquinol + Diphosphate + CO2 (R10757, EC 2.5.1.74). Catalysed by 1,4-dihydroxy-2-naphthoate polyprenyltransferase: menA (SL1344_4039).
(9) Demethylmenaquinol <=> Menaquinol. Demethylmenaquinol + S-Adenosyl-L-methionine <=> Menaquinol + S-Adenosyl-L-homocysteine (R09736, EC 2.1.1.163). Catalysed by demethylmenaquinone methyltransferase / 2-methoxy-6-polyprenyl-1,4-benzoquinol methylase: ubiE (SL1344_3924).

Ubiquinone biosynthesis, prokaryotes, chorismate (+ polyprenyl-PP) => ubiquinol (module M00117, complete in this genome)
(1) Chorismate <=> 4-Hydroxybenzoate. 4-Hydroxybenzoate + Pyruvate <=> Chorismate (R01302, EC 4.1.3.40). Catalysed by chorismate lyase: ubiC (SL1344_4170).
(2) 4-Hydroxybenzoate + all-trans-Polyprenyl diphosphate <=> 4-Hydroxy-3-polyprenylbenzoate. all-trans-Polyprenyl diphosphate + 4-Hydroxybenzoate <=> 4-Hydroxy-3-polyprenylbenzoate + Diphosphate (R05000, EC 2.5.1.39). Catalysed by 4-hydroxybenzoate polyprenyltransferase: ubiA (SL1344_4171).
(3) 4-Hydroxy-3-polyprenylbenzoate <=> 2-Polyprenylphenol. 2-Polyprenylphenol + CO2 <=> 4-Hydroxy-3-polyprenylbenzoate (R04985, EC 4.1.1.98). Catalysed by 4-hydroxy-3-polyprenylbenzoate decarboxylase: yigC (SL1344_3932); flavin prenyltransferase: ubiX (SL1344_2325), SL1344_2900.
(4) 2-Polyprenylphenol <=> 2-Polyprenyl-6-hydroxyphenol. 2-Polyprenylphenol + NADPH + H+ + Oxygen <=> 2-Polyprenyl-6-hydroxyphenol + NADP+ + H2O (R08768, EC 1.14.13.240). Catalysed by 2-polyprenylphenol 6-hydroxylase: visC (SL1344_3032).
(5) 2-Polyprenyl-6-hydroxyphenol <=> 2-Polyprenyl-6-methoxyphenol. 2-Polyprenyl-6-hydroxyphenol + S-Adenosyl-L-methionine <=> 2-Polyprenyl-6-methoxyphenol + S-Adenosyl-L-homocysteine (R08769, EC 2.1.1.222). Catalysed by 2-polyprenyl-6-hydroxyphenyl methylase / 3-demethylubiquinone-9 3-methyltransferase: ubiG (SL1344_2245).
(6) 2-Polyprenyl-6-methoxyphenol <=> 2-Methoxy-6-all-trans-polyprenyl-1,4-benzoquinol. 2-Polyprenyl-6-methoxyphenol + Oxygen <=> 2-Methoxy-6-all-trans-polyprenyl-1,4-benzoquinol + H2O (R12658, EC 1.14.13.-). Catalysed by 2-octaprenyl-6-methoxyphenol hydroxylase: ubiH (SL1344_3033).
(7) 2-Methoxy-6-all-trans-polyprenyl-1,4-benzoquinol <=> 5-Methoxy-2-methyl-3-(all-trans-polyprenyl)benzene-1,4-diol. S-Adenosyl-L-methionine + 2-Methoxy-6-all-trans-polyprenyl-1,4-benzoquinol <=> S-Adenosyl-L-homocysteine + 5-Methoxy-2-methyl-3-(all-trans-polyprenyl)benzene-1,4-diol (R09737, EC 2.1.1.201). Catalysed by demethylmenaquinone methyltransferase / 2-methoxy-6-polyprenyl-1,4-benzoquinol methylase: ubiE.
(8) 5-Methoxy-2-methyl-3-(all-trans-polyprenyl)benzene-1,4-diol <=> 3-Demethylubiquinol. 5-Methoxy-2-methyl-3-(all-trans-polyprenyl)benzene-1,4-diol + Reduced acceptor + Oxygen <=> 3-Demethylubiquinol + Acceptor + H2O (R12067, EC 1.14.99.60). Catalysed by 3-demethoxyubiquinol 3-hydroxylase: ubiF (SL1344_0660).
(9) 3-Demethylubiquinol <=> Ubiquinol. S-Adenosyl-L-methionine + 3-Demethylubiquinol <=> S-Adenosyl-L-homocysteine + Ubiquinol (R12657, EC 2.1.1.64). Catalysed by 2-polyprenyl-6-hydroxyphenyl methylase / 3-demethylubiquinone-9 3-methyltransferase: ubiG.

C5 isoprenoid biosynthesis, non-mevalonate pathway (module M00096, complete in this genome)
(1) D-Glyceraldehyde 3-phosphate + Pyruvate <=> 1-Deoxy-D-xylulose 5-phosphate. Pyruvate + D-Glyceraldehyde 3-phosphate <=> 1-Deoxy-D-xylulose 5-phosphate + CO2 (R05636, EC 2.2.1.7). Catalysed by 1-deoxy-D-xylulose-5-phosphate synthase: dxs (SL1344_0416).
(2) 1-Deoxy-D-xylulose 5-phosphate <=> 2-C-Methyl-D-erythritol 4-phosphate. 2-C-Methyl-D-erythritol 4-phosphate + NADP+ <=> 1-Deoxy-D-xylulose 5-phosphate + NADPH + H+ (R05688, EC 1.1.1.267). Catalysed by 1-deoxy-D-xylulose-5-phosphate reductoisomerase: dxr (SL1344_0221).
(3) 2-C-Methyl-D-erythritol 4-phosphate <=> 4-(Cytidine 5'-diphospho)-2-C-methyl-D-erythritol. 2-C-Methyl-D-erythritol 4-phosphate + CTP <=> 4-(Cytidine 5'-diphospho)-2-C-methyl-D-erythritol + Diphosphate (R05633, EC 2.7.7.60). Catalysed by 2-C-methyl-D-erythritol 4-phosphate cytidylyltransferase: ispD (SL1344_2909).
(4) 4-(Cytidine 5'-diphospho)-2-C-methyl-D-erythritol <=> 2-Phospho-4-(cytidine 5'-diphospho)-2-C-methyl-D-erythritol. 4-(Cytidine 5'-diphospho)-2-C-methyl-D-erythritol + ATP <=> 2-Phospho-4-(cytidine 5'-diphospho)-2-C-methyl-D-erythritol + ADP (R05634, EC 2.7.1.148). Catalysed by 4-diphosphocytidyl-2-C-methyl-D-erythritol kinase: ipk (SL1344_1707).
(5) 2-Phospho-4-(cytidine 5'-diphospho)-2-C-methyl-D-erythritol <=> 2-C-Methyl-D-erythritol 2,4-cyclodiphosphate. 2-Phospho-4-(cytidine 5'-diphospho)-2-C-methyl-D-erythritol <=> 2-C-Methyl-D-erythritol 2,4-cyclodiphosphate + CMP (R05637, EC 4.6.1.12). Catalysed by 2-C-methyl-D-erythritol 2,4-cyclodiphosphate synthase: ispF (SL1344_2908).
(6) 2-C-Methyl-D-erythritol 2,4-cyclodiphosphate <=> 1-Hydroxy-2-methyl-2-butenyl 4-diphosphate. 2-C-Methyl-D-erythritol 2,4-cyclodiphosphate + 2 Reduced ferredoxin <=> 1-Hydroxy-2-methyl-2-butenyl 4-diphosphate + H2O + 2 Oxidized ferredoxin (R08689, EC 1.17.7.1). Catalysed by (E)-4-hydroxy-3-methylbut-2-enyl-diphosphate synthase: gcpE (SL1344_2485). Alternatively: 1-Hydroxy-2-methyl-2-butenyl 4-diphosphate + H2O + Oxidized flavodoxin <=> 2-C-Methyl-D-erythritol 2,4-cyclodiphosphate + Reduced flavodoxin (R10859, EC 1.17.7.3). Catalysed by (E)-4-hydroxy-3-methylbut-2-enyl-diphosphate synthase: gcpE.
(7) 1-Hydroxy-2-methyl-2-butenyl 4-diphosphate <=> Isopentenyl diphosphate. 1-Hydroxy-2-methyl-2-butenyl 4-diphosphate + 2 Reduced ferredoxin + 2 H+ <=> Isopentenyl diphosphate + 2 Oxidized ferredoxin + H2O (R05884, EC 1.17.7.4). Catalysed by 4-hydroxy-3-methylbut-2-en-1-yl diphosphate reductase: ispH (SL1344_0050).
(8) Isopentenyl diphosphate <=> Dimethylallyl diphosphate (R01123, EC 5.3.3.2). Catalysed by isopentenyl-diphosphate Delta-isomerase: idi (SL1344_3015).

Thiamine biosynthesis, prokaryotes, AIR (+ DXP/tyrosine) => TMP/TPP (module M00127, complete in this genome)
(1) Sulfur-carrier protein <=> Adenylyl-[sulfur-carrier protein]. Sulfur-carrier protein + ATP <=> Adenylyl-[sulfur-carrier protein] + Diphosphate (R07459, EC 2.7.7.73). Catalysed by sulfur carrier protein ThiS adenylyltransferase: thiF (SL1344_4101).
(2) Adenylyl-[sulfur-carrier protein] <=> Thiocarboxy-[sulfur-carrier protein]. [Enzyme]-S-sulfanylcysteine + Adenylyl-[sulfur-carrier protein] + Reduced acceptor <=> AMP + Thiocarboxy-[sulfur-carrier protein] + [Enzyme]-cysteine + Acceptor (R07461, EC 2.8.1.4). Catalysed by tRNA uracil 4-sulfurtransferase: thiI (SL1344_0419).
(3) New starting compound: L-Tyrosine <=> Iminoglycine. L-Tyrosine + S-Adenosyl-L-methionine + Reduced acceptor <=> Iminoglycine + 4-Cresol + 5'-Deoxyadenosine + L-Methionine + Acceptor (R10246, EC 4.1.99.19). Catalysed by 2-iminoacetate synthase: thiH (SL1344_4098).
(4) 1-Deoxy-D-xylulose 5-phosphate + Iminoglycine + Thiocarboxy-[sulfur-carrier protein] <=> 2-[(2R,5Z)-2-Carboxy-4-methylthiazol-5(2H)-ylidene]ethyl phosphate. 1-Deoxy-D-xylulose 5-phosphate + Iminoglycine + Thiocarboxy-[sulfur-carrier protein] <=> 2-[(2R,5Z)-2-Carboxy-4-methylthiazol-5(2H)-ylidene]ethyl phosphate + Sulfur-carrier protein + 2 H2O (R10247, EC 2.8.1.10). Catalysed by thiazole synthase: thiG (SL1344_4099).
(5) 2-[(2R,5Z)-2-Carboxy-4-methylthiazol-5(2H)-ylidene]ethyl phosphate <=> 2-(2-Carboxy-4-methylthiazol-5-yl)ethyl phosphate. Reaction R09977. No gene is listed for this step.
(6) New starting compound: Aminoimidazole ribotide <=> 4-Amino-2-methyl-5-(phosphooxymethyl)pyrimidine. Aminoimidazole ribotide + S-Adenosyl-L-methionine <=> 4-Amino-2-methyl-5-(phosphooxymethyl)pyrimidine + 5'-Deoxyadenosine + L-Methionine + Formate + CO (R03472, EC 4.1.99.17). Catalysed by phosphomethylpyrimidine synthase: thiC (SL1344_4103).
(7) 4-Amino-2-methyl-5-(phosphooxymethyl)pyrimidine <=> 4-Amino-5-hydroxymethyl-2-methylpyrimidine diphosphate. ATP + 4-Amino-2-methyl-5-(phosphooxymethyl)pyrimidine <=> ADP + 4-Amino-5-hydroxymethyl-2-methylpyrimidine diphosphate (R04509, EC 2.7.4.7). Catalysed by hydroxymethylpyrimidine/phosphomethylpyrimidine kinase: thiD (SL1344_2123).
(8) 4-Amino-5-hydroxymethyl-2-methylpyrimidine diphosphate + 2-(2-Carboxy-4-methylthiazol-5-yl)ethyl phosphate <=> Thiamin monophosphate. 4-Amino-5-hydroxymethyl-2-methylpyrimidine diphosphate + 2-(2-Carboxy-4-methylthiazol-5-yl)ethyl phosphate <=> Thiamin monophosphate + Diphosphate + CO2 (R10712, EC 2.5.1.3). Catalysed by thiamine-phosphate pyrophosphorylase: thiE (SL1344_4102).
(9) Thiamin monophosphate <=> Thiamin diphosphate. ATP + Thiamin monophosphate <=> ADP + Thiamin diphosphate (R00617, EC 2.7.4.16). Catalysed by thiamine-monophosphate kinase: thiL (SL1344_0413).

Deoxyribonucleotide biosynthesis, ADP/GDP/CDP/UDP => dATP/dGTP/dCTP/dUTP (module M00053, complete in this genome)
(1) ADP <=> dADP. dADP + Thioredoxin disulfide + H2O <=> Thioredoxin + ADP (R02017, EC 1.17.4.1). Catalysed by ribonucleoside-diphosphate reductase alpha chain: nrdA (SL1344_2246), nrdE (SL1344_2792); ribonucleoside-diphosphate reductase beta chain: nrdB (SL1344_2247), nrdF (SL1344_2793).
(2) dADP <=> dATP. ATP + dADP <=> ADP + dATP (R01137, EC 2.7.4.6). Catalysed by nucleoside-diphosphate kinase: ndk (SL1344_2488).
(3) New starting compound: GDP <=> dGDP. dGDP + Thioredoxin disulfide + H2O <=> GDP + Thioredoxin (R02019, EC 1.17.4.1). Catalysed by ribonucleoside-diphosphate reductase alpha chain: nrdA, nrdE; ribonucleoside-diphosphate reductase beta chain: nrdB, nrdF.
(4) dGDP <=> dGTP. ATP + dGDP <=> ADP + dGTP (R01857, EC 2.7.4.6). Catalysed by nucleoside-diphosphate kinase: ndk.
(5) New starting compound: CDP <=> dCDP. dCDP + Thioredoxin disulfide + H2O <=> Thioredoxin + CDP (R02024, EC 1.17.4.1). Catalysed by ribonucleoside-diphosphate reductase alpha chain: nrdA, nrdE; ribonucleoside-diphosphate reductase beta chain: nrdB, nrdF.
(6) dCDP <=> dCTP. ATP + dCDP <=> ADP + dCTP (R02326, EC 2.7.4.6). Catalysed by nucleoside-diphosphate kinase: ndk.
(7) New starting compound: UDP <=> dUDP. dUDP + Thioredoxin disulfide + H2O <=> Thioredoxin + UDP (R02018, EC 1.17.4.1). Catalysed by ribonucleoside-diphosphate reductase alpha chain: nrdA, nrdE; ribonucleoside-diphosphate reductase beta chain: nrdB, nrdF.
(8) dUDP <=> dUTP. ATP + dUDP <=> ADP + dUTP (R02331, EC 2.7.4.6). Catalysed by nucleoside-diphosphate kinase: ndk.

Gluconeogenesis, oxaloacetate => fructose-6P (module M00003, complete in this genome)
(1) Oxaloacetate <=> Phosphoenolpyruvate. ATP + Oxaloacetate <=> ADP + Phosphoenolpyruvate + CO2 (R00341, EC 4.1.1.49). Catalysed by phosphoenolpyruvate carboxykinase (ATP): pckA (SL1344_3467).
(2) Phosphoenolpyruvate <=> 2-Phospho-D-glycerate. Reaction R00658 (eno), as in step 9 of module M00001.
(3) 2-Phospho-D-glycerate <=> 3-Phospho-D-glycerate. Reaction R01518 (gpmA, pmgI, gpmB), as in step 8 of module M00001.
(4) 3-Phospho-D-glycerate <=> 3-Phospho-D-glyceroyl phosphate. Reaction R01512 (pgk), as in step 7 of module M00001.
(5) 3-Phospho-D-glyceroyl phosphate <=> D-Glyceraldehyde 3-phosphate. Reaction R01061 (gapA), as in step 6 of module M00001.
(6) D-Glyceraldehyde 3-phosphate <=> Glycerone phosphate. Reaction R01015 (tpiA), as in step 5 of module M00001.
(7) Glycerone phosphate + D-Glyceraldehyde 3-phosphate <=> D-Fructose 1,6-bisphosphate. Reaction R01068 (fba, fbaB), as in step 4 of module M00001.
(8) D-Fructose 1,6-bisphosphate <=> D-Fructose 6-phosphate. D-Fructose 1,6-bisphosphate + H2O <=> D-Fructose 6-phosphate + Orthophosphate (R00762, EC 3.1.3.11). Catalysed by fructose-1,6-bisphosphatase II: glpX (SL1344_4034); fructose-1,6-bisphosphatase I: fbp (SL1344_4348).

Siroheme biosynthesis, glutamyl-tRNA => siroheme (module M00846, complete in this genome)
(1) L-Glutamyl-tRNA(Glu) <=> (S)-4-Amino-5-oxopentanoate. Reaction R04109 (hemA), as in step 2 of module M00121.
(2) (S)-4-Amino-5-oxopentanoate <=> 5-Aminolevulinate. Reaction R02272 (hemL), as in step 3 of module M00121.
(3) 5-Aminolevulinate <=> Porphobilinogen. Reaction R00036 (hemB), as in step 4 of module M00121.
(4) Porphobilinogen <=> Hydroxymethylbilane. Reaction R00084 (hemC), as in step 5 of module M00121.
(5) Hydroxymethylbilane <=> Uroporphyrinogen III. Reaction R03165 (hemD), as in step 6 of module M00121.
(6) Uroporphyrinogen III <=> Precorrin 2. 2 S-Adenosyl-L-methionine + Uroporphyrinogen III <=> 2 S-Adenosyl-L-homocysteine + Precorrin 2 (R03194, EC 2.1.1.107). Catalysed by uroporphyrin-III C-methyltransferase / precorrin-2 dehydrogenase / sirohydrochlorin ferrochelatase: cysG (SL1344_3444); uroporphyrin-III C-methyltransferase: hemX (SL1344_3891).
(7) Precorrin 2 <=> Sirohydrochlorin. Precorrin 2 + NAD+ <=> Sirohydrochlorin + NADH + H+ (R03947, EC 1.3.1.76). Catalysed by uroporphyrin-III C-methyltransferase / precorrin-2 dehydrogenase / sirohydrochlorin ferrochelatase: cysG.
(8) Sirohydrochlorin <=> Siroheme. Siroheme + 2 H+ <=> Fe2+ + Sirohydrochlorin (R02864, EC 4.99.1.4). Catalysed by uroporphyrin-III C-methyltransferase / precorrin-2 dehydrogenase / sirohydrochlorin ferrochelatase: cysG.

Ubiquinone biosynthesis, O2-independent, prokaryotes, chorismate (+ polyprenyl-PP) => ubiquinol (module M00989, complete in this genome)
(1) Chorismate <=> 4-Hydroxybenzoate. Reaction R01302 (ubiC), as in step 1 of module M00117.
(2) 4-Hydroxybenzoate + all-trans-Polyprenyl diphosphate <=> 4-Hydroxy-3-polyprenylbenzoate. Reaction R05000 (ubiA), as in step 2 of module M00117.
(3) 4-Hydroxy-3-polyprenylbenzoate <=> 2-Polyprenylphenol. Reaction R04985 (yigC, ubiX, SL1344_2900), as in step 3 of module M00117.
(4) 2-Polyprenylphenol <=> 2-Polyprenyl-6-hydroxyphenol. 2-Polyprenylphenol + Prephenate + Acceptor <=> 2-Polyprenyl-6-hydroxyphenol + Phenylpyruvate + CO2 + Reduced acceptor (R13439, EC 1.97.1.15). Catalysed by 2-(all-trans-polyprenyl)phenol 6-hydroxylase (prephenate) UbiU: yhbU (SL1344_3247); 2-(all-trans-polyprenyl)phenol 6-hydroxylase (prephenate) UbiV: yhbV (SL1344_3248).
(5) 2-Polyprenyl-6-hydroxyphenol <=> 2-Polyprenyl-6-methoxyphenol. Reaction R08769 (ubiG), as in step 5 of module M00117.
(6) 2-Polyprenyl-6-methoxyphenol <=> 2-Methoxy-6-all-trans-polyprenyl-1,4-benzoquinol. 2-Polyprenyl-6-methoxyphenol + Prephenate + Acceptor <=> 2-Methoxy-6-all-trans-polyprenyl-1,4-benzoquinol + Phenylpyruvate + CO2 + Reduced acceptor (R13440, EC 1.97.1.15). Catalysed by 2-(all-trans-polyprenyl)phenol 6-hydroxylase (prephenate) UbiU: yhbU; 2-(all-trans-polyprenyl)phenol 6-hydroxylase (prephenate) UbiV: yhbV.
(7) 2-Methoxy-6-all-trans-polyprenyl-1,4-benzoquinol <=> 5-Methoxy-2-methyl-3-(all-trans-polyprenyl)benzene-1,4-diol. Reaction R09737 (ubiE), as in step 7 of module M00117.
(8) 5-Methoxy-2-methyl-3-(all-trans-polyprenyl)benzene-1,4-diol <=> 3-Demethylubiquinol. 5-Methoxy-2-methyl-3-(all-trans-polyprenyl)benzene-1,4-diol + Prephenate + Acceptor <=> 3-Demethylubiquinol + Phenylpyruvate + CO2 + Reduced acceptor (R13441, EC 1.97.1.15). Catalysed by 2-(all-trans-polyprenyl)phenol 6-hydroxylase (prephenate) UbiU: yhbU; 2-(all-trans-polyprenyl)phenol 6-hydroxylase (prephenate) UbiV: yhbV.
(9) 3-Demethylubiquinol <=> Ubiquinol. Reaction R12657 (ubiG), as in step 9 of module M00117.

PreQ1 biosynthesis, GTP => 7-Aminomethyl-7-deazaguanine (module M00988, complete in this genome)
(1) GTP <=> Formamidopyrimidine nucleoside triphosphate. Reaction R00428 (folE), as in step 1 of module M00126.
(2) Formamidopyrimidine nucleoside triphosphate <=> 2,5-Diaminopyrimidine nucleoside triphosphate. Reaction R05046 (folE), as in step 2 of module M00126.
(3) 2,5-Diaminopyrimidine nucleoside triphosphate <=> 2,5-Diamino-6-(5'-triphosphoryl-3',4'-trihydroxy-2'-oxopentyl)-amino-4-oxopyrimidine. Reaction R05048 (folE), as in step 3 of module M00126.
(4) 2,5-Diamino-6-(5'-triphosphoryl-3',4'-trihydroxy-2'-oxopentyl)-amino-4-oxopyrimidine <=> 7,8-Dihydroneopterin 3'-triphosphate. Reaction R04639 (folE), as in step 4 of module M00126.
(5) 7,8-Dihydroneopterin 3'-triphosphate <=> 6-Carboxy-5,6,7,8-tetrahydropterin. 7,8-Dihydroneopterin 3'-triphosphate + H2O <=> 6-Carboxy-5,6,7,8-tetrahydropterin + Acetaldehyde + Triphosphate (R09959, EC 4.1.2.50). Catalysed by 6-pyruvoyltetrahydropterin/6-carboxytetrahydropterin synthase: ptpS (SL1344_2928).
(6) 6-Carboxy-5,6,7,8-tetrahydropterin <=> 7-Carboxy-7-carbaguanine. 6-Carboxy-5,6,7,8-tetrahydropterin <=> 7-Carboxy-7-carbaguanine + Ammonia (R10002, EC 4.3.99.3). Catalysed by 7-carboxy-7-deazaguanine synthase: ygcF (SL1344_2930).
(7) 7-Carboxy-7-carbaguanine <=> 7-Cyano-7-carbaguanine. 2 ATP + Ammonia + 7-Carboxy-7-carbaguanine <=> 2 AMP + 2 Diphosphate + 7-Cyano-7-carbaguanine (R09978, EC 6.3.4.20). Catalysed by 7-cyano-7-deazaguanine synthase: ybaX (SL1344_0449).
(8) 7-Cyano-7-carbaguanine <=> 7-Aminomethyl-7-carbaguanine. 7-Aminomethyl-7-carbaguanine + 2 NADP+ <=> 7-Cyano-7-carbaguanine + 2 NADPH + 2 H+ (R07605, EC 1.7.1.13). Catalysed by 7-cyano-7-deazaguanine reductase: queF (SL1344_2948).

Shikimate pathway, phosphoenolpyruvate + erythrose-4P => chorismate (module M00022, complete in this genome)
(1) Phosphoenolpyruvate + D-Erythrose 4-phosphate <=> 2-Dehydro-3-deoxy-D-arabino-heptonate 7-phosphate. Phosphoenolpyruvate + D-Erythrose 4-phosphate + H2O <=> 2-Dehydro-3-deoxy-D-arabino-heptonate 7-phosphate + Orthophosphate (R01826, EC 2.5.1.54). Catalysed by 3-deoxy-7-phosphoheptulonate synthase: aroG (SL1344_0737), aroH (SL1344_1281), aroF (SL1344_2628).
(2) 2-Dehydro-3-deoxy-D-arabino-heptonate 7-phosphate <=> 3-Dehydroquinate. 2-Dehydro-3-deoxy-D-arabino-heptonate 7-phosphate <=> 3-Dehydroquinate + Orthophosphate (R03083, EC 4.2.3.4). Catalysed by 3-dehydroquinate synthase: aroB (SL1344_3453).
(3) 3-Dehydroquinate <=> 3-Dehydroshikimate. 3-Dehydroquinate <=> 3-Dehydroshikimate + H2O (R03084, EC 4.2.1.10). Catalysed by 3-dehydroquinate dehydratase I: aroD (SL1344_1292).
(4) 3-Dehydroshikimate <=> Shikimate. Shikimate + NADP+ <=> 3-Dehydroshikimate + NADPH + H+ (R02413, EC 1.1.1.25, 1.1.1.282). Catalysed by shikimate dehydrogenase: SL1344_3368; quinate/shikimate dehydrogenase: aroE (SL1344_1293).
(5) Shikimate <=> Shikimate 3-phosphate. ATP + Shikimate <=> ADP + Shikimate 3-phosphate (R02412, EC 2.7.1.71). Catalysed by shikimate kinase: aroL (SL1344_0383), aroK (SL1344_3454).
(6) Shikimate 3-phosphate <=> 5-O-(1-Carboxyvinyl)-3-phosphoshikimate. Phosphoenolpyruvate + Shikimate 3-phosphate <=> Orthophosphate + 5-O-(1-Carboxyvinyl)-3-phosphoshikimate (R03460, EC 2.5.1.19). Catalysed by 3-phosphoshikimate 1-carboxyvinyltransferase: aroA (SL1344_0915).
(7) 5-O-(1-Carboxyvinyl)-3-phosphoshikimate <=> Chorismate. 5-O-(1-Carboxyvinyl)-3-phosphoshikimate <=> Chorismate + Orthophosphate (R01714, EC 4.2.3.5). Catalysed by chorismate synthase: aroC (SL1344_2353).

Pyridoxal phosphate biosynthesis, erythrose-4P => pyridoxal-P (module M00124, complete in this genome)
(1) D-Erythrose 4-phosphate <=> 4-Phospho-D-erythronate. D-Erythrose 4-phosphate + NAD+ + H2O <=> 4-Phospho-D-erythronate + NADH + H+ (R01825, EC 1.2.1.72). Catalysed by D-erythrose 4-phosphate dehydrogenase: epd (SL1344_3046).
(2) 4-Phospho-D-erythronate <=> 2-Oxo-3-hydroxy-4-phosphobutanoate. 4-Phospho-D-erythronate + NAD+ <=> 2-Oxo-3-hydroxy-4-phosphobutanoate + NADH + H+ (R04210, EC 1.1.1.290). Catalysed by erythronate-4-phosphate dehydrogenase: pdxB (SL1344_2339).
(3) 2-Oxo-3-hydroxy-4-phosphobutanoate <=> O-Phospho-4-hydroxy-L-threonine. O-Phospho-4-hydroxy-L-threonine + 2-Oxoglutarate <=> 2-Oxo-3-hydroxy-4-phosphobutanoate + L-Glutamate (R05085, EC 2.6.1.52). Catalysed by phosphoserine aminotransferase: serC (SL1344_0914).
(4) O-Phospho-4-hydroxy-L-threonine <=> 2-Amino-3-oxo-4-phosphonooxybutyrate. O-Phospho-4-hydroxy-L-threonine + NAD+ <=> 2-Amino-3-oxo-4-phosphonooxybutyrate + NADH + H+ (R05681, EC 1.1.1.262). Catalysed by 4-hydroxythreonine-4-phosphate dehydrogenase: pdxAa (SL1344_0092).
(5) 2-Amino-3-oxo-4-phosphonooxybutyrate <=> 3-Amino-2-oxopropyl phosphate. 2-Amino-3-oxo-4-phosphonooxybutyrate <=> 3-Amino-2-oxopropyl phosphate + CO2 (R07406, EC 1.1.1.262). Catalysed by 4-hydroxythreonine-4-phosphate dehydrogenase: pdxAa.
(6) 3-Amino-2-oxopropyl phosphate <=> Pyridoxine phosphate. 3-Amino-2-oxopropyl phosphate + 1-Deoxy-D-xylulose 5-phosphate <=> Pyridoxine phosphate + Orthophosphate + 2 H2O (R05838, EC 2.6.99.2). Catalysed by pyridoxine 5-phosphate synthase: pdxJ (SL1344_2540).
(7) Pyridoxine phosphate <=> Pyridoxal phosphate. Pyridoxine phosphate + Oxygen <=> Hydrogen peroxide + Pyridoxal phosphate (R00278, EC 1.4.3.5). Catalysed by pyridoxamine 5'-phosphate oxidase: pdxH (SL1344_1380).

Lysine degradation, bacteria, L-lysine => succinate (module M00956, complete in this genome)
(1) L-Lysine <=> Cadaverine. L-Lysine <=> Cadaverine + CO2 (R00462, EC 4.1.1.18). Catalysed by lysine decarboxylase: ldcC (SL1344_0235), cadA (SL1344_2521).
(2) Cadaverine <=> 5-Aminopentanal. Cadaverine + 2-Oxoglutarate <=> 5-Aminopentanal + L-Glutamate (R12214, EC 2.6.1.82). Catalysed by putrescine aminotransferase: oat (SL1344_3191).
(3) 5-Aminopentanal <=> 5-Aminopentanoate. 5-Aminopentanal + NAD+ + H2O <=> 5-Aminopentanoate + NADH + H+ (R12215, EC 1.2.1.19). Catalysed by aminobutyraldehyde dehydrogenase: ydcW (SL1344_1528).
(4) 5-Aminopentanoate <=> 5-Oxopentanoate. 5-Aminopentanoate + 2-Oxoglutarate <=> 5-Oxopentanoate + L-Glutamate (R02274, EC 2.6.1.48). Catalysed by 4-aminobutyrate aminotransferase / (S)-3-amino-2-methylpropionate transaminase / 5-aminovalerate transaminase: gabT (SL1344_2776).
(5) 5-Oxopentanoate <=> Glutarate. 5-Oxopentanoate + NAD+ + H2O <=> Glutarate + NADH + H+ (R02401, EC 1.2.1.20). Catalysed by succinate-semialdehyde dehydrogenase / glutarate-semialdehyde dehydrogenase: gabD (SL1344_2775), SL1344_4450.
(6) Glutarate + 2-Oxoglutarate <=> (S)-2-Hydroxyglutarate + Succinate. Glutarate + 2-Oxoglutarate + Oxygen <=> (S)-2-Hydroxyglutarate + Succinate + CO2 (R12216, EC 1.14.11.64). Catalysed by glutarate dioxygenase: csiD (SL1344_2773).
(7) (S)-2-Hydroxyglutarate <=> 2-Oxoglutarate. (S)-2-Hydroxyglutarate + Quinone <=> 2-Oxoglutarate + Hydroquinone (R12217, EC 1.1.5.13). Catalysed by (S)-2-hydroxyglutarate dehydrogenase: ygaF (SL1344_2774).

UDP-MurNAc biosynthesis, Fru-6P => UDP-MurNAc (module M00995, complete in this genome)
(1) D-Fructose 6-phosphate <=> D-Glucosamine 6-phosphate. L-Glutamine + D-Fructose 6-phosphate <=> L-Glutamate + D-Glucosamine 6-phosphate (R00768, EC 2.6.1.16). Catalysed by glutamine---fructose-6-phosphate transaminase (isomerizing): glmS (SL1344_3828).
(2) D-Glucosamine 6-phosphate <=> alpha-D-Glucosamine 1-phosphate. alpha-D-Glucosamine 1-phosphate <=> D-Glucosamine 6-phosphate (R02060, EC 5.4.2.10). Catalysed by phosphoglucosamine mutase: glmM (SL1344_3265).
(3) alpha-D-Glucosamine 1-phosphate <=> N-Acetyl-alpha-D-glucosamine 1-phosphate. Acetyl-CoA + alpha-D-Glucosamine 1-phosphate <=> CoA + N-Acetyl-alpha-D-glucosamine 1-phosphate (R05332, EC 2.3.1.157). Catalysed by bifunctional UDP-N-acetylglucosamine pyrophosphorylase / glucosamine-1-phosphate N-acetyltransferase: glmU (SL1344_3829).
(4) N-Acetyl-alpha-D-glucosamine 1-phosphate <=> UDP-N-acetyl-alpha-D-glucosamine. UTP + N-Acetyl-alpha-D-glucosamine 1-phosphate <=> Diphosphate + UDP-N-acetyl-alpha-D-glucosamine (R00416, EC 2.7.7.23). Catalysed by bifunctional UDP-N-acetylglucosamine pyrophosphorylase / glucosamine-1-phosphate N-acetyltransferase: glmU.
(5) UDP-N-acetyl-alpha-D-glucosamine <=> UDP-N-acetyl-3-(1-carboxyvinyl)-D-glucosamine. Phosphoenolpyruvate + UDP-N-acetyl-alpha-D-glucosamine <=> UDP-N-acetyl-3-(1-carboxyvinyl)-D-glucosamine + Orthophosphate (R00660, EC 2.5.1.7). Catalysed by UDP-N-acetylglucosamine 1-carboxyvinyltransferase: murA (SL1344_3279).
(6) UDP-N-acetyl-3-(1-carboxyvinyl)-D-glucosamine <=> UDP-N-acetylmuramate. UDP-N-acetylmuramate + NAD+ <=> UDP-N-acetyl-3-(1-carboxyvinyl)-D-glucosamine + NADH + H+ (R03191, EC 1.3.1.98). Catalysed by UDP-N-acetylmuramate dehydrogenase: murB (SL1344_4081). Alternatively: UDP-N-acetylmuramate + NADP+ <=> UDP-N-acetyl-3-(1-carboxyvinyl)-D-glucosamine + NADPH + H+ (R03192, EC 1.3.1.98). Catalysed by UDP-N-acetylmuramate dehydrogenase: murB.

Methylcitrate cycle (module M00982, complete in this genome)
(1) Oxaloacetate + Propanoyl-CoA <=> 2-Methylcitrate. 2-Methylcitrate + CoA <=> Propanoyl-CoA + Oxaloacetate + H2O (R00931, EC 2.3.3.5). Catalysed by 2-methylcitrate synthase: prpC.
(2) 2-Methylcitrate <=> 2-Methyl-trans-aconitate. Reaction R11263. No gene is listed for this step.
(3) 2-Methyl-trans-aconitate <=> (Z)-But-2-ene-1,2,3-tricarboxylate. Reaction R11264. No gene is listed for this step.
Alternative to steps 2-3: 2-Methylcitrate <=> (Z)-But-2-ene-1,2,3-tricarboxylate. 2-Methylcitrate <=> (Z)-But-2-ene-1,2,3-tricarboxylate + H2O (R04424, EC 4.2.1.79). Catalysed by 2-methylcitrate dehydratase: prpD (SL1344_0365).
